Microbial metabolism in diverse environments - Azospirillum sp. B510 (part 1 of 3)
KEGG pathway azl01120
Organism: Azospirillum sp. B510 (Prokaryotes > Bacteria > Alphaproteobacteria > Azospirillum)
Projected from a reference pathway through KEGG orthologs, so not all of it need apply to this organism.
Only part of this genome's gene assignments is listed here.
Class: Pathway map

Benzoate degradation, benzoate => catechol / methylbenzoate => methylcatechol (module M00551, complete in this genome)
(1) Benzoate <=> (1R,6S)-1,6-Dihydroxycyclohexa-2,4-diene-1-carboxylate. Benzoate + NADH + H+ + Oxygen <=> (1R,6S)-1,6-Dihydroxycyclohexa-2,4-diene-1-carboxylate + NAD+ (R05621, EC 1.14.12.10). Catalysed by benzoate/toluate 1,2-dioxygenase subunit alpha: benA (AZL_a07340); benzoate/toluate 1,2-dioxygenase subunit beta: benB (AZL_a07350); benzoate/toluate 1,2-dioxygenase reductase component: AZL_a07360.
(2) (1R,6S)-1,6-Dihydroxycyclohexa-2,4-diene-1-carboxylate <=> Catechol. (1R,6S)-1,6-Dihydroxycyclohexa-2,4-diene-1-carboxylate + NAD+ <=> Catechol + NADH + CO2 + H+ (R00813, EC 1.3.1.25). Catalysed by dihydroxycyclohexadiene carboxylate dehydrogenase: benD (AZL_a07370).
(3) New starting compound: Toluate <=> cis-1,2-Dihydroxy-4-methylcyclohexa-3,5-diene-1-carboxylate. Toluate + Oxygen + NADH + H+ <=> cis-1,2-Dihydroxy-4-methylcyclohexa-3,5-diene-1-carboxylate + NAD+ (R05290, EC 1.14.12.-). Catalysed by benzoate/toluate 1,2-dioxygenase subunit alpha: benA; benzoate/toluate 1,2-dioxygenase subunit beta: benB; benzoate/toluate 1,2-dioxygenase reductase component: AZL_a07360.
(4) cis-1,2-Dihydroxy-4-methylcyclohexa-3,5-diene-1-carboxylate <=> 4-Methylcatechol. cis-1,2-Dihydroxy-4-methylcyclohexa-3,5-diene-1-carboxylate + NAD+ <=> 4-Methylcatechol + CO2 + NADH + H+ (R05292, EC 1.3.1.67). Catalysed by dihydroxycyclohexadiene carboxylate dehydrogenase: benD.
(5) New starting compound: o-Toluate <=> 1,2-Dihydroxy-6-methylcyclohexa-3,5-dienecarboxylate. o-Toluate + Oxygen + NADH + H+ <=> 1,2-Dihydroxy-6-methylcyclohexa-3,5-dienecarboxylate + NAD+ (R05428, EC 1.14.12.-). Catalysed by benzoate/toluate 1,2-dioxygenase subunit alpha: benA; benzoate/toluate 1,2-dioxygenase subunit beta: benB; benzoate/toluate 1,2-dioxygenase reductase component: AZL_a07360.
(6) 1,2-Dihydroxy-6-methylcyclohexa-3,5-dienecarboxylate <=> 2,3-Dihydroxytoluene. 1,2-Dihydroxy-6-methylcyclohexa-3,5-dienecarboxylate + NAD+ <=> 2,3-Dihydroxytoluene + NADH + CO2 + H+ (R05314, EC 1.3.1.68). Catalysed by dihydroxycyclohexadiene carboxylate dehydrogenase: benD.
(7) New starting compound: m-Methylbenzoate <=> 1,6-Dihydroxy-5-methylcyclohexa-2,4-dienecarboxylate. m-Methylbenzoate + NADH + Oxygen + H+ <=> 1,6-Dihydroxy-5-methylcyclohexa-2,4-dienecarboxylate + NAD+ (R05665, EC 1.14.12.-). Catalysed by benzoate/toluate 1,2-dioxygenase subunit alpha: benA; benzoate/toluate 1,2-dioxygenase subunit beta: benB; benzoate/toluate 1,2-dioxygenase reductase component: AZL_a07360.
(8) 1,6-Dihydroxy-5-methylcyclohexa-2,4-dienecarboxylate <=> 2,3-Dihydroxytoluene. 1,6-Dihydroxy-5-methylcyclohexa-2,4-dienecarboxylate + NAD+ <=> 2,3-Dihydroxytoluene + CO2 + NADH + H+ (R05309, EC 1.3.1.-). Catalysed by dihydroxycyclohexadiene carboxylate dehydrogenase: benD.

Pentose phosphate pathway, non-oxidative phase, fructose-6P => ribose-5P (module M00007, complete in this genome)
(1) D-Fructose 6-phosphate + D-Glyceraldehyde 3-phosphate <=> D-Erythrose 4-phosphate + D-Xylulose 5-phosphate (R01067, EC 2.2.1.1). Catalysed by transketolase: tktB (AZL_009720), tktB (AZL_a04640), tktB (AZL_a04650), dxs (AZL_f00450), tktB (AZL_f00460).
(2) D-Erythrose 4-phosphate + D-Fructose 6-phosphate <=> Sedoheptulose 7-phosphate + D-Glyceraldehyde 3-phosphate. Sedoheptulose 7-phosphate + D-Glyceraldehyde 3-phosphate <=> D-Erythrose 4-phosphate + D-Fructose 6-phosphate (R08575, EC 2.2.1.2). Catalysed by transaldolase: talB (AZL_024980).
(3) Sedoheptulose 7-phosphate + D-Glyceraldehyde 3-phosphate <=> D-Ribose 5-phosphate + D-Xylulose 5-phosphate (R01641, EC 2.2.1.1). Catalysed by transketolase: tktB, dxs.
(4) D-Xylulose 5-phosphate <=> D-Ribulose 5-phosphate. D-Ribulose 5-phosphate <=> D-Xylulose 5-phosphate (R01529, EC 5.1.3.1). Catalysed by ribulose-phosphate 3-epimerase: rpe (AZL_015270).
(5) D-Ribulose 5-phosphate <=> D-Ribose 5-phosphate. D-Ribose 5-phosphate <=> D-Ribulose 5-phosphate (R01056, EC 5.3.1.6). Catalysed by ribose 5-phosphate isomerase B: rpiB (AZL_010080).

Catechol ortho-cleavage, catechol => 3-oxoadipate (module M00568, complete in this genome)
(1) Catechol <=> cis,cis-Muconate. Catechol + Oxygen <=> cis,cis-Muconate (R00817, EC 1.13.11.1). Catalysed by catechol 1,2-dioxygenase: catA (AZL_a06810).
(2) cis,cis-Muconate <=> (S)-5-Oxo-2,5-dihydrofuran-2-acetate (R06989, EC 5.5.1.1). Catalysed by muconate cycloisomerase: AZL_a06830.
(3) (S)-5-Oxo-2,5-dihydrofuran-2-acetate <=> 2-Oxo-2,3-dihydrofuran-5-acetate (R06990, EC 5.3.3.4). Catalysed by muconolactone D-isomerase: catC (AZL_a06820).
(4) 2-Oxo-2,3-dihydrofuran-5-acetate <=> 3-Oxoadipate. 2-Oxo-2,3-dihydrofuran-5-acetate + H2O <=> 3-Oxoadipate (R02991, EC 3.1.1.24). Catalysed by 3-oxoadipate enol-lactonase: pcaD (AZL_d00500).

Assimilatory nitrate reduction, nitrate => ammonia (module M00531, complete in this genome)
(1) Nitrate <=> Nitrite. Nitrite + Acceptor + H2O <=> Nitrate + Reduced acceptor (R00798, EC 1.7.99.-). Catalysed by assimilatory nitrate reductase catalytic subunit: AZL_e03480; nitrate reductase (cytochrome): napA (AZL_002680); nitrate reductase (cytochrome), electron transfer subunit: napB (AZL_002670).
(2) Nitrite <=> Ammonia. Ammonia + 3 NAD+ + 2 H2O <=> Nitrite + 3 NADH + 3 H+ (R00787, EC 1.7.1.4). Catalysed by nitrite reductase [NAD(P)H] small subunit: nirD (AZL_e03490); nitrite reductase [NAD(P)H] large subunit: nirB (AZL_e03500). Alternatively: Ammonia + 3 NADP+ + 2 H2O <=> Nitrite + 3 NADPH + 3 H+ (R00789, EC 1.7.1.4). Catalysed by nitrite reductase [NAD(P)H] small subunit: nirD; nitrite reductase [NAD(P)H] large subunit: nirB.

Phosphate acetyltransferase-acetate kinase pathway, acetyl-CoA => acetate (module M00579, complete in this genome)
(1) Acetyl-CoA <=> Acetyl phosphate. Acetyl-CoA + Orthophosphate <=> CoA + Acetyl phosphate (R00230, EC 2.3.1.8). Catalysed by phosphate acetyltransferase: pta (AZL_006980), pta (AZL_b03080).
(2) Acetyl phosphate <=> Acetate. ATP + Acetate <=> ADP + Acetyl phosphate (R00315, EC 2.7.2.1). Catalysed by acetate kinase: ackA (AZL_006990), ackA (AZL_b03070).

CAM (Crassulacean acid metabolism), dark (module M00168, complete in this genome)
(1) Phosphoenolpyruvate + CO2 <=> Oxaloacetate. Orthophosphate + Oxaloacetate <=> H2O + Phosphoenolpyruvate + CO2 (R00345, EC 4.1.1.31). Catalysed by phosphoenolpyruvate carboxylase: ppc (AZL_e02270).
(2) Oxaloacetate <=> (S)-Malate. (S)-Malate + NAD+ <=> Oxaloacetate + NADH + H+ (R00342, EC 1.1.1.37). Catalysed by malate dehydrogenase: mdh (AZL_025750).

CAM (Crassulacean acid metabolism), light (module M00169, complete in this genome)
(1) (S)-Malate <=> Pyruvate + CO2. (S)-Malate + NADP+ <=> Pyruvate + CO2 + NADPH + H+ (R00216, EC 1.1.1.40). Catalysed by malate dehydrogenase (oxaloacetate-decarboxylating)(NADP+): maeB (AZL_000200), maeB (AZL_a05660), maeB (AZL_a08520).
(2) Pyruvate <=> Phosphoenolpyruvate. ATP + Pyruvate + Orthophosphate <=> AMP + Phosphoenolpyruvate + Diphosphate (R00206, EC 2.7.9.1). Catalysed by pyruvate, orthophosphate dikinase: ppdK (AZL_002970), ppdK (AZL_a03320).

Reductive pentose phosphate cycle (Calvin cycle) (module M00165, partly present)
(1) CO2 + D-Ribulose 1,5-bisphosphate <=> 3-Phospho-D-glycerate. Reaction R00024.
(2) 3-Phospho-D-glycerate <=> 3-Phospho-D-glyceroyl phosphate. ATP + 3-Phospho-D-glycerate <=> ADP + 3-Phospho-D-glyceroyl phosphate (R01512, EC 2.7.2.3). Catalysed by phosphoglycerate kinase: pgk (AZL_025100), pgk (AZL_b03050).
(3) 3-Phospho-D-glyceroyl phosphate <=> D-Glyceraldehyde 3-phosphate. D-Glyceraldehyde 3-phosphate + Orthophosphate + NAD+ <=> 3-Phospho-D-glyceroyl phosphate + NADH + H+ (R01061, EC 1.2.1.12). Catalysed by glyceraldehyde 3-phosphate dehydrogenase (phosphorylating): gapA (AZL_009710), gapA (AZL_b03040).
(4) D-Glyceraldehyde 3-phosphate <=> Glycerone phosphate (R01015, EC 5.3.1.1). Catalysed by triosephosphate isomerase (TIM): tpiA (AZL_013680).
(5) D-Glyceraldehyde 3-phosphate + Glycerone phosphate <=> D-Fructose 1,6-bisphosphate. D-Fructose 1,6-bisphosphate <=> Glycerone phosphate + D-Glyceraldehyde 3-phosphate (R01068, EC 4.1.2.13). Catalysed by fructose-bisphosphate aldolase, class I: fbaB (AZL_009650).
(6) D-Fructose 1,6-bisphosphate <=> D-Fructose 6-phosphate. D-Fructose 1,6-bisphosphate + H2O <=> D-Fructose 6-phosphate + Orthophosphate (R00762, EC 3.1.3.11). Catalysed by fructose-1,6-bisphosphatase II / sedoheptulose-1,7-bisphosphatase: glpX (AZL_010940).
(7) D-Fructose 6-phosphate + D-Glyceraldehyde 3-phosphate <=> D-Erythrose 4-phosphate + D-Xylulose 5-phosphate. Reaction R01067 (tktB, dxs), as in step 1 of module M00007.
(8) D-Erythrose 4-phosphate + Glycerone phosphate <=> Sedoheptulose 1,7-bisphosphate. Sedoheptulose 1,7-bisphosphate <=> Glycerone phosphate + D-Erythrose 4-phosphate (R01829, EC 4.1.2.13). Catalysed by fructose-bisphosphate aldolase, class I: fbaB.
(9) From the product of step 7: D-Erythrose 4-phosphate + D-Fructose 6-phosphate <=> Sedoheptulose 7-phosphate + D-Glyceraldehyde 3-phosphate. Reaction R08575 (talB), as in step 2 of module M00007.
(10) From the product of step 8: Sedoheptulose 1,7-bisphosphate <=> Sedoheptulose 7-phosphate. Sedoheptulose 1,7-bisphosphate + H2O <=> Sedoheptulose 7-phosphate + Orthophosphate (R01845, EC 3.1.3.11, 3.1.3.37). Catalysed by fructose-1,6-bisphosphatase II / sedoheptulose-1,7-bisphosphatase: glpX.
(11) Sedoheptulose 7-phosphate + D-Glyceraldehyde 3-phosphate <=> D-Ribose 5-phosphate + D-Xylulose 5-phosphate. Reaction R01641 (tktB, dxs), as in step 3 of module M00007.
(12) D-Ribose 5-phosphate <=> D-Ribulose 5-phosphate. Reaction R01056 (rpiB), as in step 5 of module M00007.
(13) From the product of step 11: D-Xylulose 5-phosphate <=> D-Ribulose 5-phosphate. Reaction R01529 (rpe), as in step 4 of module M00007.
(14) D-Ribulose 5-phosphate <=> D-Ribulose 1,5-bisphosphate. Reaction R01523.

Reductive citrate cycle (Arnon-Buchanan cycle) (module M00173, partly present)
(1) Acetyl-CoA <=> Pyruvate. 2 Reduced ferredoxin + Acetyl-CoA + CO2 + 2 H+ <=> 2 Oxidized ferredoxin + Pyruvate + CoA (R01196, EC 1.2.7.1). Catalysed by pyruvate-ferredoxin/flavodoxin oxidoreductase: nifJ (AZL_c04520). Alternatively: Pyruvate + CoA + Oxidized flavodoxin <=> Acetyl-CoA + CO2 + Reduced flavodoxin (R10866, EC 1.2.8.1). Catalysed by pyruvate-ferredoxin/flavodoxin oxidoreductase: nifJ.
(2) Pyruvate <=> Phosphoenolpyruvate. Reaction R00206 (ppdK), as in step 2 of module M00169.
(3) Phosphoenolpyruvate <=> Oxaloacetate. Reaction R00345 (ppc), as in step 1 of module M00168.
(4) Oxaloacetate <=> (S)-Malate. Reaction R00342 (mdh), as in step 2 of module M00168.
(5) (S)-Malate <=> Fumarate. (S)-Malate <=> Fumarate + H2O (R01082, EC 4.2.1.2). Catalysed by fumarate hydratase, class I: fumB (AZL_a07630); fumarate hydratase, class II: fumC (AZL_017510).
(6) Fumarate <=> Succinate. Quinone + Succinate <=> Hydroquinone + Fumarate (R02164, EC 1.3.5.1). Catalysed by succinate dehydrogenase flavoprotein subunit: sdhA (AZL_001750); succinate dehydrogenase iron-sulfur subunit: sdhB (AZL_001760); succinate dehydrogenase cytochrome b subunit: sdhC (AZL_001730); succinate dehydrogenase membrane anchor subunit: sdhD (AZL_001740).
(7) Succinate <=> Succinyl-CoA. ATP + Succinate + CoA <=> ADP + Orthophosphate + Succinyl-CoA (R00405, EC 6.2.1.5). Catalysed by succinyl-CoA synthetase alpha subunit: sucD (AZL_025770), sucD (AZL_a03550); succinyl-CoA synthetase beta subunit: sucC (AZL_025760), sucC (AZL_a03540).
(8) Succinyl-CoA <=> 2-Oxoglutarate. Reaction R01197.
(9) 2-Oxoglutarate <=> Isocitrate. Isocitrate + NADP+ <=> 2-Oxoglutarate + CO2 + NADPH + H+ (R00267, EC 1.1.1.42). Catalysed by isocitrate dehydrogenase: icd (AZL_016830), idh (AZL_016900).
(10) Isocitrate <=> cis-Aconitate. Isocitrate <=> cis-Aconitate + H2O (R01900, EC 4.2.1.3). Catalysed by aconitate hydratase 2 / 2-methylisocitrate dehydratase: acnB (AZL_c04410); aconitate hydratase A / 2-methylisocitrate dehydratase: acnA (AZL_024440).
(11) cis-Aconitate <=> Citrate. Citrate <=> cis-Aconitate + H2O (R01325, EC 4.2.1.3). Catalysed by aconitate hydratase 2 / 2-methylisocitrate dehydratase: acnB; aconitate hydratase A / 2-methylisocitrate dehydratase: acnA.
(12) Citrate <=> (3S)-Citryl-CoA. Reaction R01322.
(13) (3S)-Citryl-CoA <=> Oxaloacetate + Acetyl-CoA. Reaction R00354.

Pentose phosphate pathway (Pentose phosphate cycle) (module M00004, partly present)
(1) beta-D-Glucose 6-phosphate <=> D-Glucono-1,5-lactone 6-phosphate. beta-D-Glucose 6-phosphate + NADP+ <=> D-Glucono-1,5-lactone 6-phosphate + NADPH + H+ (R02736, EC 1.1.1.363, 1.1.1.49). Catalysed by glucose-6-phosphate 1-dehydrogenase: zwf (AZL_a09910). Alternatively: beta-D-Glucose 6-phosphate + NAD+ <=> D-Glucono-1,5-lactone 6-phosphate + NADH + H+ (R10907, EC 1.1.1.363). Catalysed by glucose-6-phosphate 1-dehydrogenase: zwf.
(2) D-Glucono-1,5-lactone 6-phosphate <=> 6-Phospho-D-gluconate. Reaction R02035.
(3) 6-Phospho-D-gluconate <=> D-Ribulose 5-phosphate. Reaction R01528 or R10221.
(4) D-Ribulose 5-phosphate <=> D-Xylulose 5-phosphate. Reaction R01529 (rpe), as in step 4 of module M00007.
(5) From the product of step 3: D-Ribulose 5-phosphate <=> D-Ribose 5-phosphate. Reaction R01056 (rpiB), as in step 5 of module M00007.
(6) D-Ribose 5-phosphate + D-Xylulose 5-phosphate <=> Sedoheptulose 7-phosphate + D-Glyceraldehyde 3-phosphate. Reaction R01641 (tktB, dxs), as in step 3 of module M00007.
(7) Sedoheptulose 7-phosphate + D-Glyceraldehyde 3-phosphate <=> D-Erythrose 4-phosphate + D-Fructose 6-phosphate. Reaction R08575 (talB), as in step 2 of module M00007.
(8) D-Erythrose 4-phosphate + D-Xylulose 5-phosphate <=> D-Fructose 6-phosphate + D-Glyceraldehyde 3-phosphate. Reaction R01067 (tktB, dxs), as in step 1 of module M00007.
(9) D-Fructose 6-phosphate <=> alpha-D-Glucose 6-phosphate. alpha-D-Glucose 6-phosphate <=> D-Fructose 6-phosphate (R13199, EC 5.3.1.9). Catalysed by glucose-6-phosphate isomerase: pgi (AZL_007010).
(10) alpha-D-Glucose 6-phosphate <=> beta-D-Glucose 6-phosphate (R02739, EC 5.3.1.9). Catalysed by glucose-6-phosphate isomerase: pgi.

Ethylmalonyl pathway (module M00373, partly present)
(1) Acetyl-CoA <=> Acetoacetyl-CoA. 2 Acetyl-CoA <=> CoA + Acetoacetyl-CoA (R00238, EC 2.3.1.16, 2.3.1.9). Catalysed by acetyl-CoA C-acetyltransferase: atoB (AZL_023130), atoB (AZL_a02240), atoB (AZL_a10870), atoB (AZL_b02030), atoB (AZL_c03390); acetyl-CoA acyltransferase: atoB (AZL_a10870), atoB (AZL_b02030), fadA (AZL_b02160), fadA (AZL_c00470).
(2) Acetoacetyl-CoA <=> (R)-3-Hydroxybutanoyl-CoA. (R)-3-Hydroxybutanoyl-CoA + NADP+ <=> Acetoacetyl-CoA + NADPH + H+ (R01977, EC 1.1.1.36). Catalysed by acetoacetyl-CoA reductase: phbB (AZL_023120).
(3) (R)-3-Hydroxybutanoyl-CoA <=> Crotonoyl-CoA. (R)-3-Hydroxybutanoyl-CoA <=> Crotonoyl-CoA + H2O (R03027, EC 4.2.1.55). Catalysed by 3-hydroxybutyryl-CoA dehydratase: AZL_006240.
(4) Crotonoyl-CoA <=> (2S)-Ethylmalonyl-CoA. Reaction R09291.
(5) (2S)-Ethylmalonyl-CoA <=> (2R)-Ethylmalonyl-CoA (R09979, EC 5.1.99.1). Catalysed by methylmalonyl-CoA/ethylmalonyl-CoA epimerase: AZL_021310.
(6) (2R)-Ethylmalonyl-CoA <=> (2S)-Methylsuccinyl-CoA. Reaction R09292.
(7) (2S)-Methylsuccinyl-CoA <=> 2-Methylfumaryl-CoA. Reaction R09293.
(8) 2-Methylfumaryl-CoA <=> L-erythro-3-Methylmalyl-CoA. Reaction R05076.
(9) L-erythro-3-Methylmalyl-CoA <=> Propanoyl-CoA + Glyoxylate. Reaction R00934.
(10) Glyoxylate <=> L-Malyl-CoA. Reaction R00473.
(11) L-Malyl-CoA <=> (S)-Malate. Reaction R10612.
(12) From the product of step 9: Propanoyl-CoA <=> (S)-Methylmalonyl-CoA. ATP + Propanoyl-CoA + HCO3- <=> ADP + Orthophosphate + (S)-Methylmalonyl-CoA (R01859, EC 6.4.1.3). Catalysed by propionyl-CoA carboxylase alpha subunit: pccA (AZL_c04770); propionyl-CoA carboxylase beta subunit: pccB (AZL_c04780).
(13) (S)-Methylmalonyl-CoA <=> (R)-Methylmalonyl-CoA. (R)-Methylmalonyl-CoA <=> (S)-Methylmalonyl-CoA (R02765, EC 5.1.99.1). Catalysed by methylmalonyl-CoA/ethylmalonyl-CoA epimerase: AZL_021310.
(14) (R)-Methylmalonyl-CoA <=> Succinyl-CoA (R00833, EC 5.4.99.2). Catalysed by methylmalonyl-CoA mutase: mcmA1 (AZL_c04760).

Phenylacetate degradation, phenylaxetate => acetyl-CoA/succinyl-CoA (module M00878, partly present)
(1) Phenylacetic acid <=> Phenylacetyl-CoA. ATP + Phenylacetic acid + CoA <=> AMP + Diphosphate + Phenylacetyl-CoA (R02539, EC 6.2.1.30). Catalysed by phenylacetate-CoA ligase: paaK (AZL_a00840), paaK (AZL_d01530).
(2) Phenylacetyl-CoA <=> 2-(1,2-Epoxy-1,2-dihydrophenyl)acetyl-CoA. Phenylacetyl-CoA + Oxygen + NADPH + H+ <=> 2-(1,2-Epoxy-1,2-dihydrophenyl)acetyl-CoA + H2O + NADP+ (R09838, EC 1.14.13.149). Catalysed by ring-1,2-phenylacetyl-CoA epoxidase subunit PaaA: paaA (AZL_d01620); ring-1,2-phenylacetyl-CoA epoxidase subunit PaaB: paaB (AZL_d01610); ring-1,2-phenylacetyl-CoA epoxidase subunit PaaC: paaC (AZL_d01600); ring-1,2-phenylacetyl-CoA epoxidase subunit PaaD: paaD (AZL_d01590); ring-1,2-phenylacetyl-CoA epoxidase subunit PaaE: paaE (AZL_d01580).
(3) 2-(1,2-Epoxy-1,2-dihydrophenyl)acetyl-CoA <=> 2-Oxepin-2(3H)-ylideneacetyl-CoA (R09837, EC 5.3.3.18). Catalysed by 2-(1,2-epoxy-1,2-dihydrophenyl)acetyl-CoA isomerase: paaG (AZL_b02140), paaG (AZL_d01560).
(4) 2-Oxepin-2(3H)-ylideneacetyl-CoA <=> 3-Oxo-5,6-dehydrosuberyl-CoA semialdehyde. Reaction R09836.
(5) 3-Oxo-5,6-dehydrosuberyl-CoA semialdehyde <=> 3-Oxo-5,6-dehydrosuberyl-CoA. Reaction R09820.
(6) 3-Oxo-5,6-dehydrosuberyl-CoA <=> 5-Carboxy-2-pentenoyl-CoA. 3-Oxo-5,6-dehydrosuberyl-CoA + CoA <=> 5-Carboxy-2-pentenoyl-CoA + Acetyl-CoA (R09839, EC 2.3.1.223). Catalysed by 2-(1,2-epoxy-1,2-dihydrophenyl)acetyl-CoA isomerase: paaG.
(7) 5-Carboxy-2-pentenoyl-CoA <=> (3S)-3-Hydroxyadipyl-CoA. 5-Carboxy-2-pentenoyl-CoA + H2O <=> (3S)-3-Hydroxyadipyl-CoA (R06942, EC 4.2.1.17). Catalysed by enoyl-CoA hydratase: paaG (AZL_026710); 3-hydroxyacyl-CoA dehydrogenase / enoyl-CoA hydratase / 3-hydroxybutyryl-CoA epimerase / enoyl-CoA isomerase: fadB (AZL_a11100).
(8) (3S)-3-Hydroxyadipyl-CoA <=> 3-Oxoadipyl-CoA. (3S)-3-Hydroxyadipyl-CoA + NAD+ <=> 3-Oxoadipyl-CoA + NADH + H+ (R06941, EC 1.1.1.157, 1.1.1.35). Catalysed by 3-hydroxybutyryl-CoA dehydrogenase: paaH (AZL_d01550), paaH (AZL_e01580), paaH (AZL_e03340); 3-hydroxyacyl-CoA dehydrogenase / enoyl-CoA hydratase / 3-hydroxybutyryl-CoA epimerase / enoyl-CoA isomerase: fadB.
(9) 3-Oxoadipyl-CoA <=> Succinyl-CoA. Succinyl-CoA + Acetyl-CoA <=> CoA + 3-Oxoadipyl-CoA (R00829, EC 2.3.1.16, 2.3.1.174). Catalysed by acetyl-CoA acyltransferase: atoB, fadA; 3-oxoadipyl-CoA thiolase: fadA (AZL_d00510).

Xylene degradation, xylene => methylbenzoate (module M00537, partly present)
(1) p-Xylene <=> 4-Methylbenzyl alcohol. Reaction R05288.
(2) 4-Methylbenzyl alcohol <=> p-Tolualdehyde. 4-Methylbenzyl alcohol + NAD+ <=> p-Tolualdehyde + NADH + H+ (R05282, EC 1.1.1.90). Catalysed by aryl-alcohol dehydrogenase: AZL_c01090.
(3) p-Tolualdehyde <=> Toluate. p-Tolualdehyde + NADP+ + H2O <=> Toluate + NADPH + H+ (R05289, EC 1.2.1.28). Catalysed by benzaldehyde dehydrogenase (NAD): AZL_b03690, AZL_c01080.
(4) New starting compound: o-Xylene <=> 2-Methylbenzyl alcohol. Reaction R05442.
(5) 2-Methylbenzyl alcohol <=> 2-Methylbenzaldehyde. 2-Methylbenzyl alcohol + NAD+ <=> 2-Methylbenzaldehyde + NADH + H+ (R05348, EC 1.1.1.90). Catalysed by aryl-alcohol dehydrogenase: AZL_c01090.
(6) 2-Methylbenzaldehyde <=> o-Toluate. 2-Methylbenzaldehyde + NADP+ + H2O <=> o-Toluate + NADPH + H+ (R05663, EC 1.2.1.28). Catalysed by benzaldehyde dehydrogenase (NAD): AZL_b03690, AZL_c01080.
(7) New starting compound: m-Xylene <=> 3-Methylbenzyl alcohol. Reaction R05443.
(8) 3-Methylbenzyl alcohol <=> 3-Methylbenzaldehyde. 3-Methylbenzyl alcohol + NAD+ <=> 3-Methylbenzaldehyde + NADH + H+ (R05347, EC 1.1.1.90). Catalysed by aryl-alcohol dehydrogenase: AZL_c01090.
(9) 3-Methylbenzaldehyde <=> m-Methylbenzoate. 3-Methylbenzaldehyde + NADP+ + H2O <=> m-Methylbenzoate + NADPH + H+ (R05664, EC 1.2.1.28). Catalysed by benzaldehyde dehydrogenase (NAD): AZL_b03690, AZL_c01080.

Assimilatory sulfate reduction, sulfate => H2S (module M00176, partly present)
(1) Sulfate <=> Adenylyl sulfate. ATP + Sulfate <=> Diphosphate + Adenylyl sulfate (R00529, EC 2.7.7.4). Catalysed by bifunctional enzyme CysN/CysC: cysN (AZL_009320), cysC (AZL_f01220); sulfate adenylyltransferase subunit 2: cysD (AZL_009330), cysD (AZL_f01210).
(2) Adenylyl sulfate <=> 3'-Phosphoadenylyl sulfate. ATP + Adenylyl sulfate <=> ADP + 3'-Phosphoadenylyl sulfate (R00509, EC 2.7.1.25). Catalysed by bifunctional enzyme CysN/CysC: cysN, cysC.
(3) 3'-Phosphoadenylyl sulfate <=> Sulfite. Thioredoxin + 3'-Phosphoadenylyl sulfate <=> Thioredoxin disulfide + Sulfite + Adenosine 3',5'-bisphosphate (R02021, EC 1.8.4.8). Catalysed by phosphoadenosine phosphosulfate reductase: cysH (AZL_009340).
(4) Sulfite <=> Hydrogen sulfide. Hydrogen sulfide + 3 NADP+ + 3 H2O <=> Sulfite + 3 NADPH + 3 H+ (R00858, EC 1.8.1.2). Catalysed by sulfite reductase (NADPH) hemoprotein beta-component: cysI (AZL_009370).

Denitrification, nitrate => nitrogen (module M00529, partly present)
(1) Nitrate <=> Nitrite. Reaction R00798 (AZL_e03480, napA, napB), as in step 1 of module M00531.
  Alternative to step 1: Nitrate => Nitrite. 2 Ferrocytochrome + Nitrate <=> 2 Ferricytochrome + Nitrite + H2O (R03071, EC 1.9.6.1). Catalysed by nitrate reductase (cytochrome): napA.
(2) Nitrite <=> Nitric oxide. Nitric oxide + H2O + Ferricytochrome c <=> Nitrite + Ferrocytochrome c + H+ (R00783, EC 1.7.2.1). Catalysed by nitrite reductase (NO-forming): AZL_c02030. Alternatively: Nitric oxide + H2O + Oxidized azurin <=> Nitrite + Reduced azurin + H+ (R00785, EC 1.7.2.1). Catalysed by nitrite reductase (NO-forming): AZL_c02030.
(3) Nitric oxide <=> Nitrous oxide. 2 Nitric oxide + 2 Ferrocytochrome c + 2 H+ <=> Nitrous oxide + 2 Ferricytochrome c + H2O (R00294, EC 1.7.2.5). Catalysed by nitric oxide reductase subunit C: norC (AZL_c02080); nitric oxide reductase subunit B: norB (AZL_c02070).
(4) Nitrous oxide <=> Nitrogen. Reaction R02804.

Galacturonate degradation, bacteria, galacturonate => pyruvate + glyceraldehyde-3P (module M00631, partly present)
(1) D-Galacturonate <=> D-Tagaturonate (R01983, EC 5.3.1.12). Catalysed by glucuronate isomerase: uxaC (AZL_d01370).
(2) D-Tagaturonate <=> D-Altronate. D-Altronate + NAD+ <=> D-Tagaturonate + NADH + H+ (R02555, EC 1.1.1.58). Catalysed by tagaturonate reductase: uxaB (AZL_c04510).
(3) D-Altronate <=> 2-Dehydro-3-deoxy-D-gluconate. Reaction R01540.
(4) 2-Dehydro-3-deoxy-D-gluconate <=> 2-Dehydro-3-deoxy-6-phospho-D-gluconate. ATP + 2-Dehydro-3-deoxy-D-gluconate <=> ADP + 2-Dehydro-3-deoxy-6-phospho-D-gluconate (R01541, EC 2.7.1.45). Catalysed by 2-dehydro-3-deoxygluconokinase: kdgK (AZL_d01340).
(5) 2-Dehydro-3-deoxy-6-phospho-D-gluconate <=> Pyruvate + D-Glyceraldehyde 3-phosphate. 2-Dehydro-3-deoxy-6-phospho-D-gluconate <=> D-Glyceraldehyde 3-phosphate + Pyruvate (R05605, EC 4.1.2.14). Catalysed by 2-dehydro-3-deoxyphosphogluconate aldolase / (4S)-4-hydroxy-2-oxoglutarate aldolase: eda (AZL_e04020).

Toluene degradation, toluene => benzoate (module M00538, partly present)
(1) Toluene <=> Benzyl alcohol. Reaction R02550.
(2) Benzyl alcohol <=> Benzaldehyde. Benzyl alcohol + NAD+ <=> Benzaldehyde + NADH + H+ (R01763, EC 1.1.1.90). Catalysed by aryl-alcohol dehydrogenase: AZL_c01090.
(3) Benzaldehyde <=> Benzoate. Benzaldehyde + NAD+ + H2O <=> Benzoate + NADH + H+ (R01419, EC 1.2.1.28). Catalysed by benzaldehyde dehydrogenase (NAD): AZL_b03690, AZL_c01080.

Dimethylsulfoniopropionate (DMSP) degradation, demethylation pathway, DMSP => methanethiol (module M00990, partly present)
(1) S,S-Dimethyl-beta-propiothetin <=> 3-(Methylthio)propanoate. Reaction R10333.
(2) 3-(Methylthio)propanoate <=> 3-(Methylthio)propanoyl-CoA. ATP + 3-(Methylthio)propanoate + CoA <=> AMP + Diphosphate + 3-(Methylthio)propanoyl-CoA (R10820, EC 6.2.1.44). Catalysed by 3-(methylthio)propionyl---CoA ligase: AZL_026090, AZL_e03000.
(3) 3-(Methylthio)propanoyl-CoA <=> 3-(Methylthio)acryloyl-CoA. 3-(Methylthio)propanoyl-CoA + Acceptor <=> 3-(Methylthio)acryloyl-CoA + Reduced acceptor (R11130, EC 1.3.99.41). Catalysed by 3-(methylsulfanyl)propanoyl-CoA dehydrogenase: AZL_005040, AZL_026060, AZL_a10830, AZL_c00490.
(4) 3-(Methylthio)acryloyl-CoA <=> Methanethiol + Acetaldehyde. Reaction R10936.

Further reactions
  Acetyl-CoA <=> Malonyl-CoA. ATP + Acetyl-CoA + HCO3- <=> ADP + Orthophosphate + Malonyl-CoA (R00742, EC 6.4.1.2). Catalysed by acetyl-CoA carboxylase, biotin carboxylase subunit: accC (AZL_010750), accC (AZL_a02440); acetyl-CoA carboxylase carboxyl transferase subunit alpha: accA (AZL_003890); acetyl-CoA carboxylase carboxyl transferase subunit beta: accD (AZL_027060); acetyl-CoA carboxylase biotin carboxyl carrier protein: accB (AZL_010740), accB (AZL_a02450).
  3-Hydroxypropionyl-CoA <=> Propenoyl-CoA. 3-Hydroxypropionyl-CoA <=> Propenoyl-CoA + H2O (R03045, EC 4.2.1.17). Catalysed by enoyl-CoA hydratase: paaG; 3-hydroxyacyl-CoA dehydrogenase / enoyl-CoA hydratase / 3-hydroxybutyryl-CoA epimerase / enoyl-CoA isomerase: fadB.
  Crotonoyl-CoA <=> (S)-3-Hydroxybutanoyl-CoA. (S)-3-Hydroxybutanoyl-CoA <=> Crotonoyl-CoA + H2O (R03026, EC 4.2.1.17). Catalysed by enoyl-CoA hydratase: paaG; 3-hydroxyacyl-CoA dehydrogenase / enoyl-CoA hydratase / 3-hydroxybutyryl-CoA epimerase / enoyl-CoA isomerase: fadB.
  (S)-3-Hydroxybutanoyl-CoA <=> Acetoacetyl-CoA. (S)-3-Hydroxybutanoyl-CoA + NAD+ <=> Acetoacetyl-CoA + NADH + H+ (R01975, EC 1.1.1.35). Catalysed by 3-hydroxyacyl-CoA dehydrogenase / enoyl-CoA hydratase / 3-hydroxybutyryl-CoA epimerase / enoyl-CoA isomerase: fadB; 3-hydroxyacyl-CoA dehydrogenase: fadB (AZL_a10860), fadB (AZL_b02170), fadB (AZL_c00480).
  2-Hydroxymuconate <=> gamma-Oxalocrotonate (R03966, EC 5.3.2.6). Catalysed by 4-oxalocrotonate tautomerase: AZL_015130, AZL_d01390.
  2-Hydroxy-2,4-pentadienoate <=> 4-Hydroxy-2-oxopentanoate. 2-Hydroxy-2,4-pentadienoate + H2O <=> 4-Hydroxy-2-oxopentanoate (R02601, EC 4.2.1.80). Catalysed by 2-keto-4-pentenoate hydratase: mhpD (AZL_b03340), AZL_e01850.
  Acetaldehyde <=> Acetyl-CoA. Acetaldehyde + CoA + NAD+ <=> Acetyl-CoA + NADH + H+ (R00228, EC 1.2.1.10). Catalysed by acetaldehyde dehydrogenase / alcohol dehydrogenase: adh (AZL_a08020).
  2-Hydroxy-5-methyl-cis,cis-muconate <=> 2-Oxo-5-methyl-cis-muconate (R05389, EC 5.3.2.6). Catalysed by 4-oxalocrotonate tautomerase: AZL_015130, AZL_d01390.
  Oxaloacetate + Acetyl-CoA <=> Citrate. Citrate + CoA <=> Acetyl-CoA + H2O + Oxaloacetate (R00351, EC 2.3.3.1). Catalysed by citrate synthase: gltA (AZL_016090), AZL_d02620, gltA (AZL_e03790).
  Isocitrate <=> Oxalosuccinate. Isocitrate + NADP+ <=> Oxalosuccinate + NADPH + H+ (R01899, EC 1.1.1.42). Catalysed by isocitrate dehydrogenase: icd, idh.
  Oxalosuccinate <=> 2-Oxoglutarate. Oxalosuccinate <=> 2-Oxoglutarate + CO2 (R00268, EC 1.1.1.42). Catalysed by isocitrate dehydrogenase: icd, idh.
  2-Oxoglutarate <=> L-Glutamate. L-Glutamate + NADP+ + H2O <=> 2-Oxoglutarate + Ammonia + NADPH + H+ (R00248, EC 1.4.1.13). Catalysed by glutamate synthase (NADPH) large chain: gltB (AZL_000990); glutamate synthase (NADPH) small chain: gltD (AZL_001000).
  5-Aminopentanoate <=> 5-Oxopentanoate. 5-Aminopentanoate + 2-Oxoglutarate <=> 5-Oxopentanoate + L-Glutamate (R02274, EC 2.6.1.48). Catalysed by 4-aminobutyrate aminotransferase / (S)-3-amino-2-methylpropionate transaminase / 5-aminovalerate transaminase: gabT (AZL_c00280).
  5-Oxopentanoate <=> Glutarate. 5-Oxopentanoate + NAD+ + H2O <=> Glutarate + NADH + H+ (R02401, EC 1.2.1.20). Catalysed by succinate-semialdehyde dehydrogenase / glutarate-semialdehyde dehydrogenase: gabD (AZL_c00270), gabD (AZL_c03220).
  Glutaryl-CoA <=> Crotonoyl-CoA. Glutaryl-CoA + Electron-transferring flavoprotein <=> Crotonoyl-CoA + Reduced electron-transferring flavoprotein + CO2 (R02488, EC 1.3.8.6). Catalysed by glutaryl-CoA dehydrogenase: gcdH (AZL_d04160).
  D-Lysine <=> 6-Amino-2-oxohexanoate (R13034). Catalysed by D-lysine oxidase: dadA (AZL_e02410).
  Delta1-Piperideine-2-carboxylate <=> L-Pipecolate. L-Pipecolate + NADP+ <=> Delta1-Piperideine-2-carboxylate + NADPH + H+ (R02203, EC 1.5.1.1). Catalysed by 1-piperideine-2-carboxylate/1-pyrroline-2-carboxylate reductase [NAD(P)H]: ocd (AZL_d02350).
  L-2-Aminoadipate 6-semialdehyde <=> L-2-Aminoadipate (R13037). Catalysed by L-aminoadipate-semialdehyde dehydrogenase: AZL_c00820.
  2-Oxoadipate <=> (R)-2-Hydroxyglutarate. 2-Oxoadipate + Oxygen <=> (R)-2-Hydroxyglutarate + CO2 (R13011, EC 1.13.11.93). Catalysed by 2-oxoadipate dioxygenase/decarboxylase: AZL_a08080.
  Glycine <=> L-Serine. 5,10-Methylenetetrahydrofolate + Glycine + H2O <=> Tetrahydrofolate + L-Serine (R00945, EC 2.1.2.1). Catalysed by glycine hydroxymethyltransferase: glyA (AZL_010090), glyA (AZL_a05960), glyA (AZL_c01670).
